One subsystem of Path2Models BMID000000142626, a genome-scale metabolic model of Yersinia enterocolitica subsp. palearctica serotype O:3 (strain DSM 13030 / CIP 106945 / Y11): 30 reactions and 29 genes.
The model assigns no subsystems; reactions are grouped by the KEGG pathway of their KEGG reaction, so a group may be only a fragment of its pathway. Arrows are two-way because the pipeline did not curate directions.

1. 5-phosphoribosylamine:diphosphate phospho-alpha-D-ribosyltransferase (glutamate-amidating), EC 2.4.2.14
   H2O + L-glutamine zwitterion + 5-phosphoribosyl diphosphate <-> diphosphate(3-) + 5-phosphonato-D-ribosylaminium(1-) + L-glutamate  (intracellular)
   Genes: purF

2. hydrogen-carbonate:L-glutamine amido-ligase (ADP-forming, carbamate-phosphorylating), EC 6.3.5.5
   H2O + 2 ATP + L-glutamine zwitterion + bicarbonate <-> 2 H(+) + carbamoyl phosphate(2-) + 2 ADP + L-glutamate + phosphate  (intracellular)
   Genes: carA or carB

3. carbamoyl-phosphate:L-aspartate carbamoyltransferase, EC 2.1.3.2
   H(+) + N-carbamoyl-L-aspartate(2-) + phosphate <-> carbamoyl phosphate(2-) + L-aspartate(1-)  (intracellular)
   Genes: pyrB or pyrI

4. IMP:L-aspartate ligase (GDP-forming), EC 6.3.4.4
   H(+) + IMP(2-) + L-aspartate(1-) + GTP <-> 2 H(+) + GDP(2-) + N(6)-(1,2-dicarboxylatoethyl)-AMP(4-) + phosphate  (intracellular)
   Genes: Y11_RS17195

5. N6-(1,2-dicarboxyethyl)AMP AMP-lyase (fumarate-forming), EC 4.3.2.2
   AMP + fumarate(2-) <-> N(6)-(1,2-dicarboxylatoethyl)-AMP(4-)  (intracellular)
   Genes: purB

6. L-aspartate:ammonia ligase (AMP-forming), EC 6.3.1.1, 6.3.5.4
   H(+) + diphosphate(3-) + AMP + L-asparagine zwitterion <-> NH4(+) + ATP + L-aspartate(1-)  (intracellular)
   Genes: asnA or Y11_04161 or ansA or asnB

7. L-aspartate:L-glutamine amido-ligase (AMP-forming), EC 6.3.5.4
   H2O + ATP + L-glutamine zwitterion + L-aspartate(1-) <-> H(+) + diphosphate(3-) + AMP + L-asparagine zwitterion + L-glutamate  (intracellular)
   Genes: asnB or Y11_04161 or ansA or asnA or gltB or Y11_RS12375

8. L-Asparagine amidohydrolase, EC 3.5.1.1, 3.5.1.38, 3.5.5.4
   NH4(+) + L-aspartate(1-) <-> L-asparagine zwitterion + H2O  (intracellular)
   Genes: Y11_04161 or ansA or asnB or asnA

9. L-Alanine:2-oxoglutarate aminotransferase, EC 2.6.1.2
   pyruvate + L-glutamate <-> 2-oxoglutarate + L-alanine zwitterion  (intracellular)
   Genes: Y11_RS01015

10. L-Glutamate:NADP+ oxidoreductase (transaminating), EC 1.4.1.13
   H(+) + 2-oxoglutarate + L-glutamine zwitterion + NADPH <-> NADP(+) + 2 L-glutamate  (intracellular)
   Genes: gltB or Y11_RS12375 or gdhA or asnB

11. L-glutamate:NAD+ oxidoreductase (transaminating), EC 1.4.1.14
   H(+) + NADH(2-) + 2-oxoglutarate + L-glutamine zwitterion <-> NAD(+) + 2 L-glutamate  (intracellular)
   Genes: gltB or Y11_RS12375 or gdhA or asnB

12. L-Glutamate:NADP+ oxidoreductase (deaminating), EC 1.4.1.13, 1.4.1.2, 1.4.1.3, 1.4.1.4
   H2O + NADP(+) + L-glutamate <-> H(+) + NH4(+) + 2-oxoglutarate + NADPH  (intracellular)
   Genes: gdhA or gltB or Y11_RS12375

13. L-glutamate:NAD+ oxidoreductase (deaminating), EC 1.4.1.2, 1.4.1.3, 1.4.1.4
   H2O + NAD(+) + L-glutamate <-> H(+) + NADH(2-) + NH4(+) + 2-oxoglutarate  (intracellular)
   Genes: gdhA or gltB or Y11_RS12375

14. L-Aspartate:2-oxoglutarate aminotransferase, EC 2.6.1.1
   oxaloacetate + L-glutamate <-> 2-oxoglutarate + L-aspartate(1-)  (intracellular)
   Genes: Y11_RS01015

15. aspartate racemase, EC 5.1.1.13
   D-aspartate(1-) <-> L-aspartate(1-)  (intracellular)
   Genes: Y11_RS00760

16. L-Aspartic acid:oxygen oxidoreductase (deaminating), EC 1.4.3.15, 1.4.3.16, 1.4.3.2
   H2O + dioxygen + L-aspartate(1-) <-> NH4(+) + hydrogen peroxide + oxaloacetate  (intracellular)
   Genes: nadB

17. L-Aspartate ammonia-lyase, EC 3.5.1.38, 4.3.1.1
   NH4(+) + fumarate(2-) <-> L-aspartate(1-)  (intracellular)
   Genes: aspA

18. L-Citrulline:L-aspartate ligase (AMP-forming), EC 6.3.4.5
   H(+) + diphosphate(3-) + AMP + (N(omega)-L-arginino)succinate(1-) <-> L-citrulline zwitterion + ATP + L-aspartate(1-)  (intracellular)
   Genes: argG

19. L-alanine:oxaloacetate aminotransferase, EC 2.6.1.12
   pyruvate + L-aspartate(1-) <-> L-alanine zwitterion + oxaloacetate  (intracellular)
   Genes: Y11_RS01015

20. L-Alanine:glyoxylate aminotransferase, EC 2.6.1.44
   pyruvate + glycine <-> L-alanine zwitterion + glyoxylate  (intracellular)
   Genes: Y11_RS01015

21. L-Alanine:NAD+ oxidoreductase (deaminating), EC 1.4.1.1
   H2O + L-alanine zwitterion + NAD(+) <-> H(+) + NADH(2-) + NH4(+) + pyruvate  (intracellular)
   Genes: Y11_RS01015

22. Succinate-semialdehyde:NAD+ oxidoreductase, EC 1.2.1.16, 1.2.1.24
   2 H(+) + NADH(2-) + succinate(2-) <-> 4-oxobutanoate + H2O + NAD(+)  (intracellular)
   Genes: Y11_RS12670

23. (S)-1-pyrroline-5-carboxylate:NAD+ oxidoreductase, EC 1.5.1.-, 1.5.1.12
   2 H2O + (S)-1-pyrroline-5-carboxylate + NAD(+) <-> H(+) + NADH(2-) + L-glutamate  (intracellular)
   Genes: putA

24. L-glutamate 1-carboxy-lyase (4-aminobutanoate-forming), EC 4.1.1.15, 4.1.1.19
   H(+) + L-glutamate <-> CO(2) + 4-aminobutanoate  (intracellular)
   Genes: Y11_RS12085

25. L-Glutamate:ammonia ligase (ADP-forming), EC 6.3.1.2
   H(+) + L-glutamine zwitterion + ADP + phosphate <-> NH4(+) + ATP + L-glutamate  (intracellular)
   Genes: glnA or glsA or glsB or glsA

26. L-Glutamine amidohydrolase, EC 1.4.1.13, 1.4.7.1, 3.5.1.2, 3.5.1.38, 4.3.3.6, 6.3.5.4, 6.3.5.5
   H2O + L-glutamine zwitterion <-> NH4(+) + L-glutamate  (intracellular)
   Genes: glsA or glsB or glsA or glnA

27. (S)-1-pyrroline-5-carboxylate:NADP+ oxidoreductase, EC 1.5.1.12
   2 H2O + (S)-1-pyrroline-5-carboxylate + NADP(+) <-> H(+) + NADPH + L-glutamate  (intracellular)
   Genes: putA

28. L-glutamine:D-fructose-6-phosphate isomerase (deaminating), EC 2.6.1.16
   L-glutamine zwitterion + beta-D-fructofuranose 6-phosphate(2-) <-> 2-ammonio-2-deoxy-D-glucopyranose 6-phosphate(1-) + L-glutamate  (intracellular)
   Genes: glmS or cobB or nagB

29. Succinate-semialdehyde:NADP+ oxidoreductase, EC 1.2.1.16, 1.2.1.79
   2 H(+) + succinate(2-) + NADPH <-> 4-oxobutanoate + H2O + NADP(+)  (intracellular)
   Genes: Y11_RS12670

30. 2-(Nomega-L-arginino)succinate arginine-lyase (fumarate-forming), EC 4.3.2.1
   L-argininium(1+) + fumarate(2-) <-> (N(omega)-L-arginino)succinate(1-)  (intracellular)
   Genes: argH

Genes: purF, purB, Y11_RS17195, carA, carB, pyrB, pyrI, asnA, Y11_04161, ansA, asnB, gltB, Y11_RS12375, Y11_RS00760, nadB, argG, aspA, argH, Y11_RS01015, Y11_RS12670, gdhA, Y11_RS12085, glnA, glsA, glsB, putA, glmS, cobB, nagB

Subsystem: Alanine, aspartate and glutamate metabolism